Cardiolipin Biosynthesis CL(16:0/20:4(5Z,8Z,11Z,14Z)/20:4(8Z,11Z,14Z,17Z)/20:4(8Z,11Z,14Z,17Z)) (SMP0083911, PW084929)

Organism: Caenorhabditis elegans
Category: Metabolic

Description:
Cardiolipin (CL) is an important component of the inner mitochondrial membrane where it constitutes about 20% of the total lipid composition. It is essential for the optimal function of numerous enzymes that are involved in mitochondrial energy metabolism (Wikipedia). Cardiolipin biosynthesis occurs mainly in the mitochondria, but there also exists an alternative synthesis route for CDP-diacylglycerol that takes place in the endoplasmic reticulum. This second route may supplement this pathway. All membrane-localized enzymes are coloured dark green in the image. First, dihydroxyacetone phosphate (or glycerone phosphate) from glycolysis is used by the cytosolic enzyme glycerol-3-phosphate dehydrogenase [NAD(+)] to synthesize sn-glycerol 3-phosphate. Second, the mitochondrial outer membrane enzyme glycerol-3-phosphate acyltransferase esterifies an acyl-group to the sn-1 position of sn-glycerol 3-phosphate to form 1-acyl-sn-glycerol 3-phosphate (lysophosphatidic acid or LPA). Third, the enzyme 1-acyl-sn-glycerol-3-phosphate acyltransferase converts LPA into phosphatidic acid (PA or 1,2-diacyl-sn-glycerol 3-phosphate) by esterifying an acyl-group to the sn-2 position of the glycerol backbone. PA is then transferred to the inner mitochondrial membrane to continue cardiolipin synthesis. Fourth, magnesium-dependent phosphatidate cytidylyltransferase catalyzes the conversion of PA into CDP-diacylglycerol. Fifth, CDP-diacylglycerol--glycerol-3-phosphate 3-phosphatidyltransferase synthesizes phosphatidylglycerophosphate (PGP). Sixth, phosphatidylglycerophosphatase and protein-tyrosine phosphatase dephosphorylates PGP to form phosphatidylglycerol (PG). Last, cardiolipin synthase catalyzes the synthesis of cardiolipin by transferring a phosphatidyl group from a second CDP-diacylglycerol to PG.

Reactions and transport:
1. NADH + Dihydroxyacetone phosphate + Hydrogen Ion => NAD + Glycerol 3-phosphate; enzyme: Glycerol-3-phosphate dehydrogenase [NAD(+)], cytoplasmic (gpdh-2)
2. Palmityl-CoA + Glycerol 3-phosphate => Coenzyme A + LPA(16:0/0:0); enzyme: Probable glycerol-3-phosphate acyltransferase, mitochondrial (acl-6)
3. Arachidonyl-CoA + LPA(16:0/0:0) => Coenzyme A + PA(16:0/20:4(5Z,8Z,11Z,14Z)); enzyme: Putative 1-acyl-sn-glycerol-3-phosphate acyltransferase acl-1 (acl-1)
4. Transport: PA(16:0/20:4(5Z,8Z,11Z,14Z)) [Mitochondrial Outer Membrane] => PA(16:0/20:4(5Z,8Z,11Z,14Z)) [Mitochondrial Inner Membrane]
5. Cytidine triphosphate + PA(16:0/20:4(5Z,8Z,11Z,14Z)) => CDP-DG(16:0/20:4(5Z,8Z,11Z,14Z)) + Pyrophosphate; enzyme: Phosphatidate cytidylyltransferase (cdgs-1); EC 2.7.7.41
6. CDP-DG(16:0/20:4(5Z,8Z,11Z,14Z)) + Glycerol 3-phosphate => Cytidine monophosphate + PGP(16:0/20:4(5Z,8Z,11Z,14Z)); enzyme: CDP-diacylglycerol--glycerol-3-phosphate 3-phosphatidyltransferase (pgs-1); EC 2.7.8.5
7. Water + PGP(16:0/20:4(5Z,8Z,11Z,14Z)) => PG(16:0/20:4(5Z,8Z,11Z,14Z)) + Phosphate; enzyme: Uncharacterized protein (F13D11.3)
8. PG(16:0/20:4(5Z,8Z,11Z,14Z)) + CDP-DG(20:4(8Z,11Z,14Z,17Z)/20:4(8Z,11Z,14Z,17Z)) => Cytidine monophosphate + CL(16:0/20:4(5Z,8Z,11Z,14Z)/20:4(8Z,11Z,14Z,17Z)/20:4(8Z,11Z,14Z,17Z)); enzyme: Probable cardiolipin synthase (CMP-forming) (crls-1)

Linked pathways:
Glycolysis via Dihydroxyacetone phosphate

Proteins:
Probable glycerol-3-phosphate dehydrogenase 2 (gpdh-2, P34517); Probable cardiolipin synthase (CMP-forming) (crls-1, O01916); Uncharacterized protein (F13D11.3, Q19388); CDP-diacylglycerol--glycerol-3-phosphate 3-phosphatidyltransferase (pgs-1, Q9BL79); Phosphatidate cytidylyltransferase (cdgs-1, P53439); Putative 1-acyl-sn-glycerol-3-phosphate acyltransferase acl-1 (acl-1, Q93841); Probable glycerol-3-phosphate acyltransferase, mitochondrial (acl-6, Q22949)

Metabolites:
Arachidonyl-CoA; CDP-DG(16:0/20:4(5Z,8Z,11Z,14Z)); CDP-DG(20:4(8Z,11Z,14Z,17Z)/20:4(8Z,11Z,14Z,17Z)); CL(16:0/20:4(5Z,8Z,11Z,14Z)/20:4(8Z,11Z,14Z,17Z)/20:4(8Z,11Z,14Z,17Z)); Coenzyme A; Cytidine monophosphate; Cytidine triphosphate; Dihydroxyacetone phosphate; Glycerol 3-phosphate; Hydrogen Ion; LPA(16:0/0:0); NAD; NADH; PA(16:0/20:4(5Z,8Z,11Z,14Z)); PG(16:0/20:4(5Z,8Z,11Z,14Z)); PGP(16:0/20:4(5Z,8Z,11Z,14Z)); Palmityl-CoA; Phosphate; Pyrophosphate; Water